Glycine, serine, alanine, and threonine metabolism in Escherichia coli UMNK88
Subsystem of AGORA2 Escherichia coli UMNK88, a genome-scale metabolic model of Escherichia coli UMNK88, version 2.01. It holds 21 reactions and 25 genes.

1. Aminoacetone:Oxygen Oxidoreductase (Deaminating) (Flavin-Containing) (AACTOOR), EC 1.4.3.21, 1.4.3.4, 1.4.3.6
   ammonioacetone + Water + O2 → Hydrogen peroxide + methylglyoxal + Ammonium  (cytosol)
   Genes: UMNK88_RS08835

2. aspartate kinase, irreversible (ASPKi)
   L-aspartate + ATP → 4-Phospho-L-aspartate + ADP  (cytosol)
   Genes: 696406.3.1.peg or 696406.3.4676.peg or 696406.3.4759.peg

3. aspartate-semialdehyde dehydrogenase (ASAD), EC 1.2.1.11
   L-Aspartate 4-semialdehyde + Nicotinamide adenine dinucleotide phosphate + hydrogenphosphate ⇌ 4-Phospho-L-aspartate + proton + Nicotinamide adenine dinucleotide phosphate - reduced  (cytosol)
   Genes: 696406.3.4120_2.peg

4. choline dehydrogenase (CHOLD), EC 1.1.1.-, 1.1.1.1
   Choline + Nicotinamide adenine dinucleotide → betaine aldehyde + proton + Nicotinamide adenine dinucleotide - reduced  (cytosol)
   Genes: UMNK88_RS01795

5. betaine-aldehyde dehydrogenase (BETALDHx), EC 1.2.1.8
   betaine aldehyde + Water + Nicotinamide adenine dinucleotide → glycine betaine + 2 proton + Nicotinamide adenine dinucleotide - reduced  (cytosol)
   Genes: UMNK88_RS01800

6. betaine-aldehyde dehydrogenase (BETALDHy), EC 1.2.1.8
   betaine aldehyde + Water + Nicotinamide adenine dinucleotide phosphate → glycine betaine + 2 proton + Nicotinamide adenine dinucleotide phosphate - reduced  (cytosol)
   Genes: UMNK88_RS01800

7. homoserine dehydrogenase (NADH) (HSDx), EC 1.1.1.3
   L-homoserine + Nicotinamide adenine dinucleotide ⇌ L-Aspartate 4-semialdehyde + proton + Nicotinamide adenine dinucleotide - reduced  (cytosol)
   Genes: 696406.3.1_1.peg or 696406.3.4676_1.peg

8. homoserine dehydrogenase (NADPH) (HSDy), EC 1.1.1.3
   L-homoserine + Nicotinamide adenine dinucleotide phosphate ⇌ L-Aspartate 4-semialdehyde + proton + Nicotinamide adenine dinucleotide phosphate - reduced  (cytosol)
   Genes: 696406.3.1.peg or 696406.3.4676.peg

9. homoserine kinase (HSK), EC 2.7.1.39
   ATP + L-homoserine → ADP + proton + O-phosphonato-L-homoserine(2-)  (cytosol)
   Genes: 696406.3.2_6.peg

10. Threonine Synthase (THRS), EC 4.2.3.1
   Water + O-phosphonato-L-homoserine(2-) → hydrogenphosphate + L-threonine  (cytosol)
   Genes: 696406.3.3.peg

11. Threonine aldolase (THRAi)
   L-threonine → Acetaldehyde + Glycine  (cytosol)
   Genes: 696406.3.937.peg

12. glycine-cleavage complex (GCCa), EC 1.4.4.2
   Glycine + proton + Lipoylprotein → S-Aminomethyldihydrolipoylprotein + Carbon dioxide  (cytosol)
   Genes: UMNK88_RS17910

13. glycine cleavage complex (GCCb), EC 2.1.2.10
   S-Aminomethyldihydrolipoylprotein + 5,6,7,8-Tetrahydrofolate → Dihydrolipolprotein + 5,10-Methylenetetrahydrofolate + Ammonium  (cytosol)
   Genes: UMNK88_RS17915 and UMNK88_RS17920

14. glycine-cleavage complex (GCCc), EC 1.8.1.4
   Dihydrolipolprotein + Nicotinamide adenine dinucleotide → proton + Lipoylprotein + Nicotinamide adenine dinucleotide - reduced  (cytosol)
   Genes: UMNK88_RS00590 or (UMNK88_RS17910 and UMNK88_RS17915) or (UMNK88_RS17915 and unknown genes

15. Glycine Hydroxymethyltransferase, Reversible (GHMT2r), EC 2.1.2.1
   L-serine + 5,6,7,8-Tetrahydrofolate ⇌ Glycine + Water + 5,10-Methylenetetrahydrofolate  (cytosol)
   Genes: 696406.3.3154.peg

16. glycine C-acetyltransferase (GLYAT), EC 2.3.1.29
   Acetyl-CoA + Glycine ⇌ L-2-amino-3-oxobutanoic acid + Coenzyme A  (cytosol)
   Genes: 696406.3.3666_5.peg or 696406.3.4323_4.peg

17. L-threonine dehydrogenase (THRD), EC 1.1.1.103
   Nicotinamide adenine dinucleotide + L-threonine → L-2-amino-3-oxobutanoic acid + proton + Nicotinamide adenine dinucleotide - reduced  (cytosol)
   Genes: 696406.3.4322.peg

18. L-Threonine Deaminase (THRD_L), EC 4.3.1.19
   L-threonine → 2-Oxobutanoate + Ammonium  (cytosol)
   Genes: 696406.3.3800_2.peg or 696406.3.4494_3.peg

19. Phosphoserine Transaminase (PSERT), EC 2.6.1.52
   3-phosphonatooxypyruvate(3-) + L-glutamate → 2-Oxoglutarate + O-Phospho-L-serine  (cytosol)
   Genes: 696406.3.1026_2.peg

20. Phosphoserine Phosphatase (L-Serine) (PSP_L), EC 3.1.3.3
   Water + O-Phospho-L-serine → hydrogenphosphate + L-serine  (cytosol)
   Genes: 696406.3.5184_4.peg

21. d_Serine deaminase (SERD_D), EC 4.3.1.18
   D-serine → Ammonium + Pyruvate  (cytosol)
   Genes: UMNK88_RS14770

Genes: UMNK88_RS08835, 696406.3.4120_2.peg, 696406.3.1.peg, 696406.3.4676.peg, 696406.3.4759.peg, UMNK88_RS01800, UMNK88_RS01795, UMNK88_RS17910, UMNK88_RS17915, UMNK88_RS17920, UMNK88_RS00590, 696406.3.3154.peg, 696406.3.3666_5.peg, 696406.3.4323_4.peg, 696406.3.1_1.peg, 696406.3.4676_1.peg, 696406.3.2_6.peg, 696406.3.1026_2.peg, 696406.3.5184_4.peg, UMNK88_RS14770, 696406.3.937.peg, 696406.3.4322.peg, 696406.3.3800_2.peg, 696406.3.4494_3.peg, 696406.3.3.peg